One subsystem of AGORA2 Escherichia coli KTE207, a genome-scale metabolic model of Escherichia coli KTE207, version 2.01: 20 reactions and 27 genes.

reaction | equation | compartment | EC | gene rule | PMID
3-deoxy-D-arabino-heptulosonate 7-phosphate synthetase | D-Erythrose 4-phosphate + H2O + Phosphoenolpyruvate → 2-Dehydro-3-deoxy-D-arabino-heptonate 7-phosphate + phosphate | cytosol | 4.1.2.15 | unknown genes and (A15O_RS16110 or A15O_RS11230 or A15O_RS06795) | -
3-dehydroquinate synthase | 2-Dehydro-3-deoxy-D-arabino-heptonate 7-phosphate → 3-Dehydroquinate + phosphate | cytosol | 4.2.3.4 | WP_000439850.1 or A15O_RS02430 | -
3-dehydroquinate dehydratase, irreversible | 3-Dehydroquinate → 3-Dehydroshikimate + H2O | cytosol | 4.2.1.10 | A15O_RS11290 | -
shikimate dehydrogenase | 3-Dehydroshikimate + H+ + NADPH ⇌ NADP+ + Shikimate | cytosol | 1.1.1.25 | A15O_RS02945 or A15O_RS11295 or WP_000038463.1 or WP_000451230.1 or WP_000383457.1 | -
shikimate:NAD+ 3-oxidoreductase | NAD+ + Shikimate ⇌ 3-Dehydroshikimate + H+ + NADH | cytosol | - | WP_000383457.1 | -
shikimate kinase | ATP + Shikimate → ADP + H+ + Shikimate 5-phosphate | cytosol | 2.7.1.71 | 1181753.3.4351_1.peg | -
3-phosphoshikimate 1-carboxyvinyltransferase | Phosphoenolpyruvate + Shikimate 5-phosphate ⇌ 5-O-(1-Carboxyvinyl)-3-phosphoshikimate + phosphate | cytosol | 2.5.1.19 | 1181753.3.1673_6.peg | -
chorismate synthase | 5-O-(1-Carboxyvinyl)-3-phosphoshikimate → chorismate + phosphate | cytosol | 4.2.3.5 | 1181753.3.3189.peg | -
chorismate mutase | chorismate → Prephenate | cytosol | 5.4.99.5 | 1181753.3.1219_10.peg or 1181753.3.3424_10_13.peg or 1181753.3.3425_10_23.peg | -
L-arogenate aminotransferase | L-Arogenate + 2-Oxoglutarate ⇌ L-glutamate + Prephenate | cytosol | - | A15O_RS03900 or WP_001297164.1 | -
Phenylalanine Transaminase | 2-Oxoglutarate + L-phenylalanine ⇌ L-glutamate + keto-phenylpyruvate | cytosol | 2.6.1.1, 2.6.1.42, 2.6.1.5, 2.6.1.57, 2.6.1.58, 2.6.1.9 | 1181753.3.1693_21.peg or 1181753.3.1786_21.peg or 1181753.3.212_16.peg or 1181753.3.2876_20.peg or 1181753.3.637_21.peg | -
Phenylpyruvate:Oxygen Oxidoreductase (Hydroxylating, Decarboxylating) | O2 + keto-phenylpyruvate → 2-Hydroxyphenylacetate + CO2 | cytosol | 1.13.11.27 | A15O_RS20765 or A15O_RS20765 | -
L-arogenate:2-oxoglutarate aminotransferase | L-Arogenate + Oxaloacetate ⇌ L-aspartate + Prephenate | cytosol | 2.6.1.57 | 1181753.3.1693_21.peg or 1181753.3.1786_21.peg or 1181753.3.212_16.peg or 1181753.3.2876_20.peg or 1181753.3.637_21.peg | -
prephenate dehydratase | H+ + Prephenate → CO2 + H2O + keto-phenylpyruvate | cytosol | 4.2.1.51 | 1181753.3.3424_10_13.peg | -
L-quinate:NADP+ 3-oxidoreductase | NADP+ + Quinate ⇌ 3-Dehydroquinate + H+ + NADPH | cytosol | - | WP_000383457.1 | -
Quinate:NAD+ 5-oxidoreductase | NAD+ + Quinate ⇌ 3-Dehydroquinate + H+ + NADH | cytosol | - | WP_000383457.1 | -
Phenylacetate Coenzyme A Ligase | ATP + CoA + phenylacetate → AMP + phenylacetyl-CoA(4-) + Diphosphate | cytosol | 6.2.1.30 | - | -
predicted multicomponent oxygenase/reductase subunit for phenylacetic acid degradation | H2O + O2 + phenylacetyl-CoA(4-) → cis-dihydrodiol derivative of phenylacetyl-CoA | cytosol | 1.14.13.149 | - | -
Beta-ketoadipyl-CoA thiolase | CoA + cis-dihydrodiol derivative of phenylacetyl-CoA + H2O → Acetyl-CoA + 3-hydroxyadipyl-CoA | cytosol | 2.3.1.16 | - | -
L-Phenylalanine Carboxy-Lyase | H+ + L-phenylalanine → CO2 + 2-phenylethanamine | cytosol | 4.1.1.28, 4.1.1.53 | WP_001005579.1 or A15O_RS22570 | -

Genes: 1181753.3.1219_10.peg, 1181753.3.3424_10_13.peg, 1181753.3.3425_10_23.peg, 1181753.3.3189.peg, A15O_RS16110, A15O_RS11230, A15O_RS06795, WP_000439850.1, A15O_RS02430, A15O_RS11290, A15O_RS03900, WP_001297164.1, 1181753.3.1693_21.peg, 1181753.3.1786_21.peg, 1181753.3.212_16.peg, 1181753.3.2876_20.peg, 1181753.3.637_21.peg, WP_001005579.1, A15O_RS22570, A15O_RS20765, 1181753.3.1673_6.peg, WP_000383457.1, A15O_RS02945, A15O_RS11295, WP_000038463.1, WP_000451230.1, 1181753.3.4351_1.peg

Subsystem: Phenylalanine metabolism